E. coli iJR904 (bioasp/meneco-pp), a genome-scale metabolic model of an organism or community that the file does not name: subsystems with one or two reactions
The model file names no subsystems; reactions are grouped by the subsystem or pathway that their identifiers have in BiGG, VMH, KEGG or MetaCyc, so a group may be only a fragment of its pathway.

Alternate Carbon
- acon-T <-> acon-C in the cytosol. Aconitate isomerase (spontaneous) (EC 5.3.3.7), no gene assigned.
- acon-T + S-Adenosyl-L-methionine -> E-3-carboxy-2-pentenedioate 6-methyl ester + S-Adenosyl-L-homocysteine in the cytosol. Trans-aconitate methyltransferase (EC 2.1.1.144), no gene assigned.

Biomass and maintenance functions
- ATP C10H12N5O13P3 + H2O -> ADP C10H12N5O10P2 + H+ + Phosphate in the cytosol. ATP maintenance requirement (EC 3.6.1.15, 3.6.1.3, 3.6.1.5), no gene assigned.

Alternate Carbon and Nitrogen source, Amines and Polyamines Metabolism
- Betaine aldehyde + H2O + NADP+ -> 2 H+ + NADPH + Glycine betaine in the cytosol. Betaine-aldehyde dehydrogenase (EC 1.2.1.8), no gene assigned.

Sulfite metabolism
- Hydrogen cyanide + Thiosulfate -> Sulfite + Thiocyanate + H+ in the cytosol. Cyanide sulfurtransferase (EC 2.8.1.1), no gene assigned.

Glyoxylate Metabolism
- Glyoxylate + H+ + NADH -> NAD+ + Glycolate C2H3O3 in the cytosol. Glycolate dehydrogenase (NAD) (EC 1.1.1.26, 1.1.1.29, 1.1.1.79), no gene assigned.
- Glyoxylate + H+ + NADPH -> NADP+ + Glycolate C2H3O3 in the cytosol. Glycolate dehydrogenase (NADP) (EC 1.1.1.79), no gene assigned.

Butanoate metabolism
- CO2 + H2O <-> H+ + Bicarbonate in the cytosol. HCO3 equilibration reaction (EC 4.2.1.1), no gene assigned.

Fatty acid oxidation
- Hexadecenoyl-CoA (n-C16:1CoA) -> Trans-Hexadec-2-enoyl-CoA in the cytosol. HDCOAI, no gene assigned.

Respiration
- ATP C10H12N5O13P3 + Diphosphate <-> ADP C10H12N5O10P2 + Inorganic triphosphate in the cytosol. PPK2r, no gene assigned.
- ATP C10H12N5O13P3 + Phosphate <-> ADP C10H12N5O10P2 + Diphosphate in the cytosol. PPKr, no gene assigned.

Selenoamino acid metabolism
- ATP C10H12N5O13P3 + H2O + Selenide -> Selenophosphate + Phosphate + AMP C10H12N5O7P in the cytosol. Selenophosphate synthase (EC 2.7.9.3), no gene assigned.

Sulfur metabolism
- 5 H+ + 3 NADPH + Sulfite -> Hydrogen sulfide + 3 NADP+ + 3 H2O in the cytosol. SULRi, no gene assigned.

Cofactor and Prosthetic Group Metabolism
- Hydrogen peroxide + Reduced thioredoxin -> 2 H2O + Oxidized thioredoxin in the cytosol. Hydrogen peroxide reductase (thioredoxin) (EC 1.11.1.15, 1.11.1.16), no gene assigned.

Glycine, serine, alanine, and threonine metabolism
- athr-L -> Acetaldehyde + Glycine in the cytosol. THRA2i, no gene assigned.
- thr-L -> Acetaldehyde + Glycine in the cytosol. THRAi, no gene assigned.

Nucleotides and nucleic acids
- 2 H2O + O2 + Urate C5H4N4O3 -> CO2 + Hydrogen peroxide + Allantoin in the cytosol. Uricase (EC 1.7.3.3), no gene assigned.